Path2Models BMID000000140876: Phosphonate and phosphinate metabolism
Organism: Amycolatopsis mediterranei S699
1 reaction and 2 genes.
The model assigns no subsystems; reactions are grouped by the KEGG pathway of their KEGG reaction, so a group may be only a fragment of its pathway. Arrows are two-way because the pipeline did not curate directions.

- H(+) + CoA + N-acetyl demethylphosphinothricin ⇌ acetyl-CoA(4-) + demethyl-phosphinothricin in the intracellular. acetyl-CoA:demethylphosphinothricin N-acetyltransferase (EC 2.3.1.-), encoded by RAM_RS21175 [RAM_21465] or RAM_RS23665 [RAM_24015].